264.27 (emmamglass/Bacterial_Pathogens_GENRE_Database): Histidine metabolism
Organism: Francisella tularensis subsp. novicida
4 reactions and 3 genes.
The model file names no subsystems; reactions are grouped by the subsystem or pathway that their identifiers have in BiGG, VMH, KEGG or MetaCyc, so a group may be only a fragment of its pathway.
Gene identifiers with a prefix, such as ftn:FTN_1019, appear to be sequence matches in KEGG and can belong to other species.

1. L-Histidine Carboxy-Lyase (Histamine-Forming) (rxn32347_c), EC 4.1.1.22, 4.1.1.28
   H+ + L-Histidine -> Histamine + CO2  (cytosol)
   Genes: ftn:FTN_1019

2. Phosphoribosyl-Atp Pyrophosphatase (rxn19898_c), EC 3.6.1.31
   Phosphoribosyl-ATP + H2O -> Phosphoribosyl-AMP + PPi + 2 H+  (cytosol)
   Genes: vff:VITFI_CDS0187

3. 1-(5-phospho-D-ribosyl)-AMP 1,6-hydrolase (rxn30697_c), EC 3.5.4.19
   H2O + Phosphoribosyl-AMP <-> phosphoribosylformiminoaicar-phosphate  (cytosol)
   Genes: vff:VITFI_CDS0187

4. Imidazole acetaldehyde:NAD+ oxidoreductase (rxn32516_c), EC 1.2.1.3
   Imidazole acetaldehyde + H2O + NAD <-> 4-Imidazoleacetate + NADH + 2 H+  (cytosol)
   Genes: ftn:FTN_0963

Genes: ftn:FTN_1019, vff:VITFI_CDS0187, ftn:FTN_0963